AGORA2 Salmonella enterica subsp enterica serovar Infantis str SARB27: Primary amine metabolism
Organism: Salmonella enterica subsp enterica serovar Infantis str SARB27
3 reactions and 3 genes.

- p-Hydroxyphenylethanolamine ⇌ (4-hydroxyphenyl)acetaldehyde + Ammonium in the cytosol. Octopamine hydro-lyase (deaminating), encoded by SEENIN0B_RS17640 or WP_024134278.1.
- FAD + H2O + trimethylamine → FADH2 + H+ + Trimethylamine N-oxide in the cytosol. NADH:trimethylamine-N-oxide oxidoreductase, irreversible, encoded by SEENIN0B_RS24805.
- 2 H+ + NADH + Trimethylamine N-oxide → H2O + NAD+ + trimethylamine in the cytosol. NADH:trimethylamine-N-oxide oxidorductase, irreversible, encoded by SEENIN0B_RS24805.

Genes: SEENIN0B_RS24805, SEENIN0B_RS17640, WP_024134278.1